Glycine, serine and threonine metabolism in Saccharomyces cerevisiae S288C
Subsystem of Model Exported from COBRA Toolbox (hongzhonglu/yeast_GEM_multi_omics_analysis), a genome-scale metabolic model of Saccharomyces cerevisiae S288C. It holds 32 reactions and 22 genes.

reaction | equation | compartment | EC | gene rule | PMID
aspartate kinase | ATP + L-aspartate => 4-phospho-L-aspartate + ADP | cytoplasm | - | HOM3 [YER052C] | -
aspartate-semialdehyde dehydrogenase | 4-phospho-L-aspartate + H+ + NADPH => L-aspartate 4-semialdehyde + NADP(+) + phosphate | cytoplasm | - | HOM2 [YDR158W] | -
homoserine dehydrogenase (NADH) | H+ + L-aspartate 4-semialdehyde + NADH => L-homoserine + NAD | cytoplasm | - | HOM6 [YJR139C] | -
homoserine kinase | ATP + L-homoserine => ADP + H+ + O-phospho-L-homoserine | cytoplasm | - | THR1 [YHR025W] | -
threonine synthase | H2O + O-phospho-L-homoserine => L-threonine + phosphate | cytoplasm | - | THR4 [YCR053W] | -
L-threonine deaminase | L-threonine => 2-oxobutanoate + ammonium | cytoplasm | - | CHA1 [YCL064C] | -
threonine aldolase | L-threonine => acetaldehyde + L-glycine | cytoplasm | - | GLY1 [YEL046C] | -
glycine hydroxymethyltransferase | L-serine + THF <=> 5,10-methylenetetrahydrofolate + H2O + L-glycine | cytoplasm | - | SHM2 [YLR058C] | -
homoserine dehydrogenase (NADP) | H+ + L-aspartate 4-semialdehyde + NADPH => L-homoserine + NADP(+) | cytoplasm | - | HOM6 [YJR139C] | -
L-allo-threonine dehydrogenase | L-allothreonine + NADP(+) <=> H+ + L-2-amino-3-oxobutanoate + NADPH | cytoplasm | - | ORA1 [YMR226C] | -
glycine C-acetyltransferase | coenzyme A + L-2-amino-3-oxobutanoate => acetyl-CoA + L-glycine | cytoplasm | - | - | -
L-2-amino-3-oxobutanoate decarboxylation (spontaneous) | H+ + L-2-amino-3-oxobutanoate => aminoacetone + carbon dioxide | cytoplasm | - | - | -
Aminoacetone:oxygen oxidoreductase(deaminating)(flavin-containing) | aminoacetone + H2O + oxygen => ammonium + hydrogen peroxide + methylglyoxal | cytoplasm | - | - | -
L-serine dehydrogenase | L-serine + NADP(+) => H+ + L-alpha-formylglycine + NADPH | cytoplasm | - | ORA1 [YMR226C] | -
glycine hydroxymethyltransferase | L-serine + THF <=> 5,10-methylenetetrahydrofolate + H2O + L-glycine | cytoplasm | - | SHM1 [YBR263W] | -
glycine cleavage system | L-glycine + NAD + THF => 5,10-methylenetetrahydrofolate + ammonium + carbon dioxide + NADH | cytoplasm | - | GCV3 [YAL044C] and GCV1 [YDR019C] and LPD1 [YFL018C] and GCV2 [YMR189W] | -
glycine-cleavage complex (lipoamide) | H+ + L-glycine + lipoamide => carbon dioxide + S(8)-aminomethyldihydrolipoamide | cytoplasm | - | GCV3 [YAL044C] and GCV1 [YDR019C] and LPD1 [YFL018C] and GCV2 [YMR189W] | -
glycine-cleavage system (lipoamide) | S(8)-aminomethyldihydrolipoamide + THF => 5,10-methylenetetrahydrofolate + ammonium + dihydrolipoamide | cytoplasm | - | GCV3 [YAL044C] and GCV1 [YDR019C] and LPD1 [YFL018C] and GCV2 [YMR189W] | -
glycine-cleavage complex (lipoamide) | dihydrolipoamide + NAD => H+ + lipoamide + NADH | cytoplasm | - | (GCV3 [YAL044C] and GCV1 [YDR019C] and LPD1 [YFL018C] and GCV2 [YMR189W]) or (KGD2 [YDR148C] and LPD1 [YFL018C] and KGD1 [YIL125W]) | -
glycine-cleavage complex (lipoylprotein) | L-glycine + lipoylprotein => carbon dioxide + S(8)-aminomethyldihydrolipoylprotein | cytoplasm | - | GCV3 [YAL044C] and GCV1 [YDR019C] and LPD1 [YFL018C] and GCV2 [YMR189W] | -
glycine-cleavage complex (lipoylprotein) | H+ + S(8)-aminomethyldihydrolipoylprotein + THF => 5,10-methylenetetrahydrofolate + ammonium + dihydrolipoylprotein | cytoplasm | - | GCV3 [YAL044C] and GCV1 [YDR019C] and LPD1 [YFL018C] and GCV2 [YMR189W] | -
glycine-cleavage complex (lipoylprotein) | dihydrolipoylprotein + NAD => H+ + lipoylprotein + NADH | cytoplasm | - | GCV3 [YAL044C] and GCV1 [YDR019C] and LPD1 [YFL018C] and GCV2 [YMR189W] | -
L-allo-threonine aldolase | L-allothreonine => acetaldehyde + L-glycine | cytoplasm | - | GLY1 [YEL046C] | -
L-threonine deaminase | L-threonine => 2-oxobutanoate + ammonium | cytoplasm | - | ILV1 [YER086W] | -
phosphoglycerate dehydrogenase | 3-phosphonato-D-glycerate(3-) + NAD => 3-phospho-hydroxypyruvate + H+ + NADH | cytoplasm | - | SER3 [YER081W] or SER33 [YIL074C] | -
phosphoserine transaminase | 3-phospho-hydroxypyruvate + L-glutamate => 2-oxoglutarate + 3-phospho-serine | cytoplasm | - | SER1 [YOR184W] | -
phosphoglycerate dehydrogenase | NAD + 2-hydroxyglutarate <=> 2-oxoglutarate + H+ + NADH | cytoplasm | - | SER33 [YIL074C] or SER3 [YER081W] | -
phosphoserine phosphatase (L-serine) | 3-phospho-serine + H2O => L-serine + phosphate | cytoplasm | - | SER2 [YGR208W] | -
cystathionine beta-synthase | L-homocysteine + L-serine => H2O + L-cystathionine | cytoplasm | - | CYS4 [YGR155W] | -
L-serine deaminase | L-serine => ammonium + pyruvate | cytoplasm | - | CHA1 [YCL064C] | -
acid phosphatase / phosphotransferase | H2O + O-phospho-L-threonine => L-threonine + phosphate | cytoplasm | - | - | -
D-O-Phosphoserine phosphohydrolase | H2O + O-phosphonatooxy-D-serine(2-) <=> phosphate + D-Serine | cytoplasm | - | - | -